# Cardiolipin Biosynthesis CL(15:0/15:0/16:0/18:1(9Z)) (PW011406)

Organism: Saccharomyces cerevisiae S288C
Source: YMDB

## Proteins
Probable 1-acyl-sn-glycerol-3-phosphate acyltransferase (SLC1, YDL052C, P33333); Glycerol-3-phosphate O-acyltransferase 1 (GPT1, YBL011W, P32784); Glycerol-3-phosphate O-acyltransferase 2 (GPT2, YKR067W, P36148); Lysophospholipid acyltransferase (ALE1, YOR175C, Q08548); CDP-diacylglycerol--glycerol-3-phosphate 3-phosphatidyltransferase (PGS1, YCL004W, P25578); Phosphatidate cytidylyltransferase (CDS1, YBR029C, P38221); Cardiolipin synthase (CRD1, YDL142C, Q07560); Lipase 5 (TGL5, YOR081C, Q12043); Lipase 4 (TGL4, YKR089C, P36165); Phosphatidylglycerophosphatase GEP4, mitochondrial (GEP4, YHR100C, P38812); Taz1p (N1NWI7); Cld1p (N1P9W4); Mitochondrial distribution and morphology protein 35 (MDM35, YKL053C-A, O60200); Mitochondrial distribution and morphology protein 10 (MDM10, YAL010C, P18409); Maintenance of mitochondrial morphology protein 1 (MMM1, YLL006W, P41800); Mitochondrial distribution and morphology protein 34 (MDM34, YGL219C, P53083); Phosphatidate cytidylyltransferase, mitochondrial (TAM41, YGR046W, P53230); Protein UPS1, mitochondrial (UPS1, YLR193C, Q05776); Lysophosphatidic acid:oleoyl-CoA acyltransferase 1 (LOA1, YPR139C, Q06508); Mitochondrial distribution and morphology protein 12 (MDM12, YOL009C, Q92328)

## Metabolites
Coenzyme A; Glycerol 3-phosphate; Pyrophosphate; LPA(16:0/0:0); Cytidine triphosphate; Palmityl-CoA; Dihydroxyacetone phosphate; Cytidine monophosphate; NADPH; NADP; hexadec-2-enoyl-CoA; palmitoyl-CoA; hydron; water; phosphate; PA(16:0/16:1(9Z)); CL(15:0/15:0/16:0/18:1(9Z)); 1-MLCL(0:0/15:0/15:0/16:0); 2-MLCL(15:0/15:0/16:0/0:0); CDP-DG(15:0/15:0); CDP-DG(16:0/18:1(9Z)); PA(15:0/15:0); PGP(15:0/15:0); PG(15:0/15:0); Glycerone phosphate

## Reactions of these enzymes among the pathway's metabolites
1. PA(15:0/15:0) + Hydrogen Ion + Cytidine triphosphate => Pyrophosphate + CDP-DG(15:0/15:0); enzyme: Phosphatidate cytidylyltransferase (CDS1), Phosphatidate cytidylyltransferase, mitochondrial (TAM41)
2. CDP-DG(15:0/15:0) + Glycerol 3-phosphate => PGP(15:0/15:0) + Hydrogen Ion + Cytidine monophosphate; enzyme: CDP-diacylglycerol--glycerol-3-phosphate 3-phosphatidyltransferase (PGS1)
3. PGP(15:0/15:0) + Water => Phosphate + PG(15:0/15:0); enzyme: Phosphatidylglycerophosphatase GEP4, mitochondrial (GEP4)
4. PG(15:0/15:0) + CDP-DG(16:0/18:1(9Z)) => Cytidine monophosphate + Hydrogen Ion + CL(15:0/15:0/16:0/18:1(9Z)); enzyme: Cardiolipin synthase (CRD1)
5. CL(15:0/15:0/16:0/18:1(9Z)) => 1-MLCL(0:0/15:0/15:0/16:0); enzyme: Cld1p (N1P9W4)
6. 2-MLCL(15:0/15:0/16:0/0:0) => CL(15:0/15:0/16:0/18:1(9Z)); enzyme: Taz1p (N1NWI7)